Cardiolipin Biosynthesis CL(i-13:0/a-15:0/i-13:0/i-19:0)[rac] (SMP0364504)

Organism: Homo sapiens
Category: Metabolite Pathway / Metabolic

Summary
Cardiolipin (CL) is an important component of the inner mitochondrial membrane where it constitutes about 20% of the total lipid composition. It is essential for the optimal function of numerous enzymes that are involved in mitochondrial energy metabolism (Wikipedia). Cardiolipin biosynthesis occurs mainly in the mitochondria, but there also exists an alternative synthesis route for CDP-diacylglycerol that takes place in the endoplasmic reticulum. This second route may supplement this pathway. All membrane-localized enzymes are coloured dark green in the image. First, dihydroxyacetone phosphate (or glycerone phosphate) from glycolysis is used by the cytosolic enzyme glycerol-3-phosphate dehydrogenase [NAD(+)] to synthesize sn-glycerol 3-phosphate. Second, the mitochondrial outer membrane enzyme glycerol-3-phosphate acyltransferase esterifies an acyl-group to the sn-1 position of sn-glycerol 3-phosphate to form 1-acyl-sn-glycerol 3-phosphate (lysophosphatidic acid or LPA). Third, the enzyme 1-acyl-sn-glycerol-3-phosphate acyltransferase converts LPA into phosphatidic acid (PA or 1,2-diacyl-sn-glycerol 3-phosphate) by esterifying an acyl-group to the sn-2 position of the glycerol backbone. PA is then transferred to the inner mitochondrial membrane to continue cardiolipin synthesis. Fourth, magnesium-dependent phosphatidate cytidylyltransferase catalyzes the conversion of PA into CDP-diacylglycerol. Fifth, CDP-diacylglycerol--glycerol-3-phosphate 3-phosphatidyltransferase synthesizes phosphatidylglycerophosphate (PGP). Sixth, phosphatidylglycerophosphatase and protein-tyrosine phosphatase dephosphorylates PGP to form phosphatidylglycerol (PG). Last, cardiolipin synthase catalyzes the synthesis of cardiolipin by transferring a phosphatidyl group from a second CDP-diacylglycerol to PG. It requires a divalent metal cation cofactor.

Reactions among these elements
1. Dihydroxyacetone phosphate + NADH => Glycerol 3-phosphate + NAD; enzyme: Glycerol-3-phosphate dehydrogenase [NAD(+)], cytoplasmic (GPD1)
2. Isotridecanoyl-CoA + Glycerol 3-phosphate => Coenzyme A + LysoPA(i-13:0/0:0); enzyme: Glycerol-3-phosphate acyltransferase (GPAM)
3. LysoPA(i-13:0/0:0) + Anteisopentadecanoyl-CoA => PA(i-13:0/a-15:0) + Coenzyme A; enzyme: 1-Acyl-sn-glycerol-3-phosphate acyltransferase epsilon (AGPAT5)
4. Cytidine triphosphate + PA(i-13:0/a-15:0) => Pyrophosphate + CDP-DG(i-13:0/a-15:0); enzyme: Phosphatidate cytidylyltransferase 2 (CDS2)
5. CDP-DG(i-13:0/a-15:0) + Glycerol 3-phosphate => PGP(i-13:0/a-15:0) + Cytidine monophosphate; enzyme: CDP-diacylglycerol--glycerol-3-phosphate 3-phosphatidyltransferase, mitochondrial (PGS1)

Proteins
Glycerol-3-phosphate dehydrogenase [NAD(+)], cytoplasmic (GPD1, P21695); 1-Acyl-sn-glycerol-3-phosphate acyltransferase epsilon (AGPAT5, Q9NUQ2); Phosphatidate cytidylyltransferase 2 (CDS2, O95674); CDP-diacylglycerol--glycerol-3-phosphate 3-phosphatidyltransferase, mitochondrial (PGS1, Q32NB8); Phosphatidylglycerophosphatase and protein-tyrosine phosphatase 1 (PTPMT1, Q8WUK0); Cardiolipin synthase (CRLS1, Q9UJA2); Glycerol-3-phosphate acyltransferase

Genes in the diagram
GPAM

Metabolites
Anteisopentadecanoyl-CoA; CDP-DG(i-13:0/a-15:0); CDP-DG(i-13:0/i-19:0); Coenzyme A; Cytidine monophosphate; Cytidine triphosphate; Dihydroxyacetone phosphate; Glycerol 3-phosphate; Hydrogen Ion; Isotridecanoyl-CoA; LysoPA(i-13:0/0:0); NAD; NADH; PA(i-13:0/a-15:0); PG(16:0/16:0); PGP(i-13:0/a-15:0); Phosphate; Pyrophosphate; Water

References
PMID 16678169, PMID 21173190, PMID 22409430, PMID 18238778, PMID 16460752, PMID 24549054, PMID 7772607, PMID 14702039, PMID 17974005